AGORA2 Staphylococcus aureus M0154: Vitamin B12 metabolism
Organism: Staphylococcus aureus M0154
11 reactions and 3 genes.

1. Cobinamide adenyltransferase (CBIAT), EC 2.5.1.17
   ATP + Cobinamide + H+ ⇌ Adenosyl cobinamide + triphosphate(5-)  (cytosol)
   MetaNetX MNXR81868

2. Adenosyl cobinamide kinase (ADOCBIK), EC 2.7.1.156
   Adenosyl cobinamide + ATP → Adenosyl cobinamide phosphate + ADP + H+  (cytosol)
   MetaNetX MNXR81559

3. Adenosyl cobinamide phosphate guanyltransferase (ACBIPGT), EC 2.7.1.156
   Adenosyl cobinamide phosphate + GTP + H+ → Adenosine-GDP-cobinamide + Diphosphate  (cytosol)
   MetaNetX MNXR356

4. Adenosylcobalamin 5-phosphate synthase (ADOCBLS), EC 3.1.3.73
   Adenosine-GDP-cobinamide + N1-(alpha-D-ribosyl)-5,6-dimethylbenzimidazole → Adenosylcobalamin + GMP + H+  (cytosol)
   MetaNetX MNXR81563

5. cob(I)alamin adenosyltransferase (CBLAT), EC 2.5.1.17
   ATP + Cob(I)alamin + H+ ⇌ Adenosylcobalamin + triphosphate(5-)  (cytosol)
   MetaNetX MNXR81874

6. Oxygen Independent coproporphyrinogen-III oxidase (CPPPGO2), EC 1.3.99.22
   2 S-Adenosyl-L-methionine + Coproporphyrinogen III → 2 CO2 + 2 5-Deoxyadenosine + 2 L-methionine + Protoporphyrinogen IX  (cytosol)
   MetaNetX MNXR1273

7. alpha-ribazole 5-phosphate phosphatase (RZ5PP), EC 3.1.3.-
   N1-(5-Phospho-alpha-D-ribosyl)-5,6-dimethylbenzimidazole + H2O → phosphate + N1-(alpha-D-ribosyl)-5,6-dimethylbenzimidazole  (cytosol)
   MetaNetX MNXR4671

8. S adenosyl L methionine uroporphyrinogen III C methyltransferase (UPP3MT3)
   S-Adenosyl-L-methionine + Uroporphyrinogen III ⇌ S-Adenosyl-L-homocysteine + H+ + Precorrin 1  (cytosol)
   Genes: UG7_RS06555
   MetaNetX MNXR5475

9. S adenosyl L methionine precorrin 1 C methyltransferase (P1CM)
   S-Adenosyl-L-methionine + Precorrin 1 ⇌ S-Adenosyl-L-homocysteine + dihydrosirohydrochlorin  (cytosol)
   Genes: UG7_RS06555
   MetaNetX MNXR6043

10. sirohydrochlorin dehydrogenase (NAD) (SHCHD2), EC 1.3.1.76, 2.1.1.107
   dihydrosirohydrochlorin + NAD+ → H+ + NADH + sirohydrochlorin  (cytosol)
   Genes: 1158512.3.2336_2.peg or 1158512.3.2553_1.peg
   MetaNetX MNXR69898

11. sirohydrochlorin ferrochelatase (SHCHF), EC 2.1.1.107, 1.3.1.76, 4.99.1.4
   Fe2+ + sirohydrochlorin → 3 H+ + Siroheme  (cytosol)
   MetaNetX MNXR69900